Transport, Outer Membrane in an organism or community that the file does not name
Subsystem of SRR9222096.asm1 (Gibbons-Lab/2021_microbiome_course_data), a genome-scale metabolic model of an organism or community that the file does not name. It holds 29 reactions and 11 genes.
The model file names no subsystems; reactions are grouped by the subsystem or pathway that their identifiers have in BiGG, VMH, KEGG or MetaCyc, so a group may be only a fragment of its pathway.

1. 1,4-alpha-D-glucan transport via diffusion (extracellular to periplasm) irreversible (14GLUCANtexi), EC 2.4.1.161
   1,4-alpha-D-glucan [extracellular space] => 1,4-alpha-D-glucan [periplasm]

2. 2 5 diketo D gluconate transport via diffusion  extracellular to periplasm (25DKGLCNtex)
   2,5-diketo-D-gluconate [extracellular space] <=> 2,5-diketo-D-gluconate [periplasm]

3. 4-Hydroxybenzoate transport (extracellular) (4HBZtex)
   4-Hydroxybenzoate [extracellular space] <=> 4-Hydroxybenzoate [periplasm]

4. Ampicilin transport  extracellular (APCtex)
   Ampicillin [extracellular space] <=> Ampicillin [periplasm]

5. L Carnosine transport via diffusion  extracellular to periplasm (CARNtex)
   L-Carnosine [extracellular space] <=> L-Carnosine [periplasm]

6. Chloramphenicol transport via TolC system (CMtpp)
   Chloramphenicol [periplasm] + H+ [periplasm] => Chloramphenicol [extracellular space] + H+ [cytosol]
   Genes: k141_413_62 or (k141_100_33 and k141_544_13) or (k141_421_73 and k141_544_13) or (k141_100_33 and k141_421_74 and k141_544_13)

7. Co transport via diffusion (extracellular to periplasm) (COt_1)
   Carbon monoxide [extracellular space] <=> Carbon monoxide [periplasm]
   Genes: none (spontaneous)

8. Deoxyadenosine transport via diffusion (extracellular to periplasm) (DADNtex)
   Deoxyadenosine [extracellular space] <=> Deoxyadenosine [periplasm]

9. Deoxycytidine transport via diffusion (extracellular to periplasm) (DCYTtex)
   Deoxycytidine [extracellular space] <=> Deoxycytidine [periplasm]

10. Doxorubicin transport via TolC system (DOXRBCNtpp)
   Doxorubicin [periplasm] + H+ [periplasm] => Doxorubicin [extracellular space] + H+ [cytosol]
   Genes: (k141_100_33 and k141_544_13) or (k141_421_73 and k141_544_13)

11. Deoxyuridine transport via diffusion (extracellular to periplasm) (DURItex)
   Deoxyuridine [extracellular space] <=> Deoxyuridine [periplasm]

12. Ferric-dicitrate transport via ton system (extracellular) (FE3DCITtonex)
   Fe(III)dicitrate [extracellular space] + H+ [periplasm] => Fe(III)dicitrate [periplasm] + H+ [cytosol]
   Genes: k141_159_14 or k141_274_38

13. Fe-enterobactin transport via ton system (extracellular) (FEENTERtonex)
   Fe-enterobactin [extracellular space] + H+ [periplasm] => Fe-enterobactin [periplasm] + H+ [cytosol]
   Genes: k141_274_35 or k141_402_10 or k141_73_38

14. Fusidic acid transport via TolC system (FUSAtpp)
   Fusidic acid [periplasm] + H+ [periplasm] => Fusidic acid [extracellular space] + H+ [cytosol]
   Genes: (k141_100_33 and k141_544_13) or (k141_421_73 and k141_544_13)

15. Indole 3 acetate transport  exterior (IND3ACtex)
   Indole 3 acetate [periplasm] <=> Indole 3 acetate [extracellular space]

16. M xylene  outer membrane porin transport (M_Xylt1)
   M-Xylene [extracellular space] <=> M-Xylene [periplasm]

17. Nitrogen exchange, diffusion (extra-organism to periplasm) (N2tex)
   Nitrogen [extracellular space] <=> Nitrogen [periplasm]

18. Heme ton dependend transport system  extracellular to periplasm (PHEMEtonex)
   H+ [periplasm] + Protoheme [extracellular space] => H+ [cytosol] + Protoheme [periplasm]
   Genes: k141_274_46

19. Pentanoate transport via diffusion (extracellular to periplasm) (PTAtex)
   Pentanoate [extracellular space] <=> Pentanoate [periplasm]

20. P xylene  outer membrane porin transport (P_Xylt1)
   P-methyltoluene [extracellular space] <=> P-methyltoluene [periplasm]

21. R 3 Hydroxy acid transport diffusion C121d6  extracellular to periplasm (RHA121d6tex)
   3 Hydroxydodecanoic 6 en acid [periplasm] <=> 3 Hydroxydodecanoic 6 en acid [extracellular space]

22. Salmochelin S4 Fe III transport via ton system extracellular (SALCHS4FEtonex)
   H+ [periplasm] + Salmochelin-S4-Fe-III [extracellular space] => H+ [cytosol] + Salmochelin-S4-Fe-III [periplasm]
   Genes: k141_274_35 or k141_402_10 or k141_73_38

23. Siroheme ton dependend transport system  extracellular to periplasm (SHEMEtonex)
   H+ [periplasm] + Siroheme [extracellular space] => H+ [cytosol] + Siroheme [periplasm]
   Genes: k141_274_46

24. Trinitrotoluene transport via diffusion  extracellular to periplasm  irreversible (TNTtex)
   2 4 6 Trinitrotoluene [extracellular space] => 2 4 6 Trinitrotoluene [periplasm]

25. Toluene  outer membrane porin transport (TOLtex)
   Toluene [extracellular space] <=> Toluene [periplasm]

26. Tetracycline transport via TolC system (TTRCYCtpp)
   H+ [periplasm] + Tetracycline [periplasm] => H+ [cytosol] + Tetracycline [extracellular space]
   Genes: k141_413_62 or (k141_100_33 and k141_544_13) or (k141_421_73 and k141_544_13) or (k141_100_33 and k141_421_74 and k141_544_13)

27. Uridine transport via diffusion (extracellular to periplasm) (URItex)
   Uridine [extracellular space] <=> Uridine [periplasm]

28. Novobiocin transport via diffusion (extracellular to periplasm) (NOVBCNtex)
   Novobiocin [extracellular space] <=> Novobiocin [periplasm]
   Genes: none (spontaneous)

29. Novobiocin transport via TolC system (NOVBCNtpp)
   H+ [periplasm] + Novobiocin [periplasm] => H+ [cytosol] + Novobiocin [extracellular space]
   Genes: (k141_100_33 and k141_544_13) or (k141_421_73 and k141_544_13)

Genes: k141_413_62, k141_100_33, k141_544_13, k141_421_73, k141_421_74, k141_159_14, k141_274_38, k141_274_35, k141_402_10, k141_73_38, k141_274_46